Geraniol degradation in Streptococcus agalactiae LMG 15089
Subsystem of AGORA2 Streptococcus agalactiae LMG 15089, a genome-scale metabolic model of Streptococcus agalactiae LMG 15089, version 2.01. It holds 3 reactions and 5 genes.

reaction | equation | compartment | EC | gene rule | PMID
geranial:NAD+ oxidoreductase | H2O + NAD+ + trans-Citral ⇌ Geranic acid + 2 H+ + NADH | cytosol | - | WP_000542446.1 or SAG0085_RS117795 | -
3-hydroxy-5-methylhex-4-enoyl-CoA:NAD+ oxidoreductase | 3-Hydroxy-5-methylhex-4-enoyl-CoA + NAD+ ⇌ 5-Methyl-3-oxo-4-hexenoyl-CoA + H+ + NADH | cytosol | - | SAG0085_RS116985 | -
3-hydroxy-3-(4-methylpent-3-en-1-yl)glutaryl-CoA acetate-lyase | 3-Hydroxy-3-(4-methylpent-3-en-1-yl)glutaryl-CoA ⇌ 7-Methyl-3-oxo-6-octenoyl-CoA + Acetate | cytosol | - | WP_000654092.1 or SAG0085_RS112875 | -

Genes: WP_000542446.1, SAG0085_RS117795, SAG0085_RS116985, WP_000654092.1, SAG0085_RS112875